Lactobacillus plantarum strain Nizo2741 (Tjmoutinho/Lactobacillus): Geraniol degradation
Organism: Lactiplantibacillus plantarum
3 reactions and 1 gene.
The model file names no subsystems; reactions are grouped by the subsystem or pathway that their identifiers have in BiGG, VMH, KEGG or MetaCyc, so a group may be only a fragment of its pathway.

1. rxn07875, EC 1.2.1.-, 1.2.1.86
   H2O + NAD + Geranial ⇌ NADH + 2 H+ + Geranic acid  (cytosol)
   Genes: 1590_._208_._peg_._2270

2. rxn07876, EC 1.2.1.-
   H2O + NAD + (R)-(+)-Citronellal ⇌ NADH + 2 H+ + Citronellate  (cytosol)
   Genes: 1590_._208_._peg_._2270

3. rxn07885, EC 1.2.1.-
   H2O + NAD + (S)-(-)-Citronellal ⇌ NADH + 2 H+ + Citronellate  (cytosol)
   Genes: 1590_._208_._peg_._2270